iCEL1314 (Mouse-GEM): Synthesis and degradation of ketone bodies
Organism: an organism that the file does not name
3 reactions and 3 genes.

- Hydroxymethylglutaryl-CoA -> Acetoacetate + Acetyl-CoA in the mitochondrion. RM01360 (EC 4.1.3.4), encoded by Y71G12B.10.
- Acetoacetate + Succinyl-CoA <-> Succinate + Acetoacetyl-CoA in the mitochondrion. RM00410 (EC 2.8.3.5), encoded by C05C10.3.
- H2O + Acetyl-CoA + Acetoacetyl-CoA -> H+ + Coenzyme A + Hydroxymethylglutaryl-CoA in the cytosol. RC01978 (EC 2.3.3.10), encoded by hmgs-1.

Genes: Y71G12B.10, C05C10.3, hmgs-1